One subsystem of kaleta_new (LewisLabUCSD/celegans_reconciliation), a genome-scale metabolic model of Caenorhabditis elegans: 4 reactions and 3 genes.

- (S)-3-Methyl-2-oxopentanoate + [apo BCAA dehydrogenase E2 protein] N6-(lipoyl)lysine → CO2 + lipoamide acyltransferase N6-(S-[2-methylbutanoyl]dihydrolipoyl)lysine in the cytosol. (S)-3-Methyl-2-oxopentanoate:[dihydrolipoyllysine-residue (2-methylpropanoyl)transferase]                        lipoyllysine 2-oxidoreductase (decarboxylating, acceptor-2-methylpropanoylating) (EC 1.2.4.4), encoded by (bckd-1A [WBGene00012713]) or (bckd-1B [WBGene00006518]). Synonyms: none
proteins: MONOMER909-2525, F27D4.5
citations:
- CoA + lipoamide acyltransferase N6-(S-[2-methylbutanoyl]dihydrolipoyl)lysine → 2-Methylbutanoyl-CoA + [apo BCAA dehydrogenase E2 protein] N6-(dihydrolipoyl)lysine in the cytosol. (S)-2-methylbutanoyl-CoA:enzyme N6-(dihydrolipoyl)lysine S-(2-methylbutanoyl)transferase (EC 2.3.1.168), encoded by dbt-1 [WBGene00014054]. Synonyms: none
proteins: ZK669.4
citations:
- (S)-3-Methyl-2-oxopentanoate + [apo BCAA dehydrogenase E2 protein] N6-(lipoyl)lysine → CO2 + lipoamide acyltransferase N6-(S-[2-methylbutanoyl]dihydrolipoyl)lysine in the mitochondrion. (S)-3-Methyl-2-oxopentanoate:[dihydrolipoyllysine-residue (2-methylpropanoyl)transferase]                        lipoyllysine 2-oxidoreductase (decarboxylating, acceptor-2-methylpropanoylating) (EC 1.2.4.4), encoded by (bckd-1A [WBGene00012713]) or (bckd-1B [WBGene00006518]). Synonyms: none
proteins: MONOMER909-2525, F27D4.5
citations:
- CoA + lipoamide acyltransferase N6-(S-[2-methylbutanoyl]dihydrolipoyl)lysine → 2-Methylbutanoyl-CoA + [apo BCAA dehydrogenase E2 protein] N6-(dihydrolipoyl)lysine in the mitochondrion. (S)-2-methylbutanoyl-CoA:enzyme N6-(dihydrolipoyl)lysine S-(2-methylbutanoyl)transferase (EC 2.3.1.168), encoded by dbt-1 [WBGene00014054]. Synonyms: none
proteins: ZK669.4
citations:

Genes: bckd-1A, bckd-1B, dbt-1

Subsystem: branched-chain alpha-keto acid dehydrogenase complex (for 2-keto-3-methylvalerate)